iCTH665 (maranasgroup/iCTH669): Complex Alcohol Metabolism
Organism: an organism or community that the file does not name
5 reactions and 2 genes.
The model file names no subsystems; reactions are grouped by the subsystem or pathway that their identifiers have in BiGG, VMH, KEGG or MetaCyc, so a group may be only a fragment of its pathway.

1. Aldehyde dehydrogenase isobutyl alcohol NAD (ALCD23xi), EC 1.1.1.1, 1.2.1.57
   2 methylpropanal c + H plus c + NADH_c → Isobutyl alcohol c + NAD_c  (cytosol)
   Genes: GenBank_iron__containing_alcohol_dehydrogenase_Clo1313_1798

2. Aldehyde dehydrogenase isobutyl alcohol NADP (ALCD23yi), EC 1.1.1.1, 1.2.1.57
   2 methylpropanal c + H plus c + NADPH_c → Isobutyl alcohol c + NADP_c  (cytosol)
   Genes: GenBank_iron__containing_alcohol_dehydrogenase_Clo1313_1798

3. Isobutyryl-coA reductase (NADH) (3MOPDC), EC 4.1.1.72
   3MOP_c + H plus c → 2 Methylbutanal c + CO2_c  (cytosol)

4. Aldehyde dehydrogenase 2 methylbutanol NAD (ALCD22xi), EC 1.1.1.1, 1.1.1.2
   2 Methylbutanal c + H plus c + NADH_c → 2 methyl 1 butanol c + NAD_c  (cytosol)
   Genes: GenBank_hypothetical_protein_Clo1313_1805

5. 4 Methyl 2 oxopentanoate decarboxylase (4MOPDC), EC 4.1.1.1
   4MOP_c + H plus c → 3 Methylbutanal c + CO2_c  (cytosol)